One subsystem of SRR22360833_bin.13 (ParkinsonLab/Chicken_microbiome), a genome-scale metabolic model of an organism or community that the file does not name: 26 reactions and 2 genes.

- H2O + AMP → Phosphate + Adenosine in the cytosol. Adenosine 5'-monophosphate phosphohydrolase (EC 3.1.3.5), encoded by k141_198966_1575_2318.
- Phosphate + Adenosine ⇌ Adenine + Ribose 1-phosphate in the cytosol. Adenosine:phosphate alpha-D-ribosyltransferase (EC 2.4.2.1), encoded by k141_193792_6334_5552.
- Phosphate + Deoxyadenosine ⇌ Adenine + deoxyribose-1-phosphate in the cytosol. Deoxyadenosine:orthophosphate ribosyltransferase (EC 2.4.2.1), encoded by k141_193792_6334_5552.
- Phosphate + Deoxyguanosine ⇌ Guanine + deoxyribose-1-phosphate in the cytosol. Deoxyguanosine:orthophosphate ribosyltransferase (EC 2.4.2.1), encoded by k141_193792_6334_5552.
- Phosphate + Guanosine ⇌ Ribose 1-phosphate + Guanine in the cytosol. guanosine:phosphate alpha-D-ribosyltransferase (EC 2.4.2.1), encoded by k141_193792_6334_5552.
- Phosphate + Inosine ⇌ Ribose 1-phosphate + HYXN in the cytosol. inosine:phosphate alpha-D-ribosyltransferase (EC 2.4.2.1), encoded by k141_193792_6334_5552.
- Phosphate + Deoxyinosine ⇌ HYXN + deoxyribose-1-phosphate in the cytosol. Deoxyinosine:orthophosphate ribosyltransferase (EC 2.4.2.1), encoded by k141_193792_6334_5552.
- Phosphate + Deoxyuridine ⇌ Uracil + deoxyribose-1-phosphate in the cytosol. deoxyuridine:orthophosphate 2-deoxy-D-ribosyltransferase (EC 2.4.2.1), encoded by k141_193792_6334_5552.
- Phosphate + Nebularine ⇌ Ribose 1-phosphate + Purine in the cytosol. purine-nucleoside:phosphate ribosyltransferase (EC 2.4.2.1), encoded by k141_193792_6334_5552.
- H2O + CMP → Phosphate + Cytidine in the cytosol. Cytidine-5'-monophosphate phosphohydrolase (EC 3.1.3.5), encoded by k141_198966_1575_2318.
- H2O + UMP → Phosphate + Uridine in the cytosol. Uridine 5'-monophosphate phosphohydrolase (EC 3.1.3.5), encoded by k141_198966_1575_2318.
- H2O + IMP → Phosphate + Inosine in the cytosol. Inosine 5'-monophosphate phosphohydrolase (EC 3.1.3.5), encoded by k141_198966_1575_2318.
- H2O + GMP → Phosphate + Guanosine in the cytosol. Guanosine 5'-monophosphate phosphohydrolase (EC 3.1.3.5), encoded by k141_198966_1575_2318.
- H2O + dTMP → Phosphate + Thymidine in the cytosol. Thymidylate 5'-phosphohydrolase (EC 3.1.3.5), encoded by k141_198966_1575_2318.
- H2O + dCMP → Phosphate + Deoxycytidine in the cytosol. 2'-Deoxycytidine 5'-monophosphate phosphohydrolase (EC 3.1.3.5), encoded by k141_198966_1575_2318.
- H2O + dGMP → Phosphate + Deoxyguanosine in the cytosol. 2'-Deoxyguanosine 5'-monophosphate phosphohydrolase (EC 3.1.3.5), encoded by k141_198966_1575_2318.
- H2O + dAMP → Phosphate + Deoxyadenosine in the cytosol. 2'-Deoxyadenosine 5'-monophosphate phosphohydrolase (EC 3.1.3.5), encoded by k141_198966_1575_2318.
- H2O + dUMP → Phosphate + Deoxyuridine in the cytosol. 2'-Deoxyuridine 5'-monophosphate phosphohydrolase (EC 3.1.3.5), encoded by k141_198966_1575_2318.
- H2O + Nicotinamide ribonucleotide → Phosphate + N-Ribosylnicotinamide in the cytosol. Nicotinamide ribonucleotide phosphohydrolase (EC 3.1.3.5), encoded by k141_198966_1575_2318.
- Phosphate + N-Ribosylnicotinamide → H+ + Ribose 1-phosphate + Nicotinamide in the cytosol. N-Ribosylnicotinamide:orthophosphate ribosyltransferase (EC 2.4.2.1), encoded by k141_193792_6334_5552.
- H2O + XMP → Phosphate + Xanthosine in the cytosol. Xanthosine 5'-phosphate phosphohydrolase (EC 3.1.3.5), encoded by k141_198966_1575_2318.
- Phosphate + Xanthosine → Ribose 1-phosphate + XAN in the cytosol. Xanthosine:orthophosphate ribosyltransferase (EC 2.4.2.1), encoded by k141_193792_6334_5552.
- H2O + Nicotinate ribonucleotide → Phosphate + Nicotinate D-ribonucleoside in the cytosol. Nicotinate D-ribonucleotide phosphohydrolase (EC 3.1.3.5), encoded by k141_198966_1575_2318.
- Phosphate + Nicotinate D-ribonucleoside → H+ + Ribose 1-phosphate + Niacin in the cytosol. Nicotinate D-ribonucleoside:orthophosphate ribosyltransferase (EC 2.4.2.1), encoded by k141_193792_6334_5552.
- H2O + 5'-Ribonucleotide → H+ + Phosphate + Ribonucleoside in the cytosol. 5'-ribonucleotide phosphohydrolase (EC 3.1.3.5), encoded by k141_198966_1575_2318.
- H2O + dIMP → Phosphate + Deoxyinosine in the cytosol. 5'-nucleotidase (dIMP) (EC 3.1.3.5), encoded by k141_198966_1575_2318.

Genes: k141_198966_1575_2318, k141_193792_6334_5552

Subsystem: guanosine nucleotides degradation III